Fatty acid elongation in Anoxybacillus gonensis
Subsystem of KBase model GCF_001187595.1, a genome-scale metabolic model of Anoxybacillus gonensis. It holds 17 reactions and 7 genes.
The model file names no subsystems; reactions are grouped by the subsystem or pathway that their identifiers have in BiGG, VMH, KEGG or MetaCyc, so a group may be only a fragment of its pathway.

- NAD + (S)-3-Hydroxyhexadecanoyl-CoA <-> NADH + H+ + 3-Oxopalmitoyl-CoA in the cytosol. (S)-3-Hydroxyhexadecanoyl-CoA:NAD+ oxidoreductase (EC 1.1.1.211, 1.1.1.35), encoded by AFK25_RS06810 and AFK25_RS12790.
- Acetyl-CoA + Myristoyl-CoA <-> CoA + 3-Oxopalmitoyl-CoA in the cytosol. myristoyl-CoA:acetylCoA C-myristoyltransferase (EC 2.3.1.155, 2.3.1.16), encoded by AFK25_RS13995 or (AFK25_RS12785 and AFK25_RS06815).
- Acetyl-CoA + Hexanoyl-CoA <-> CoA + 3-Oxooctanoyl-CoA in the cytosol. Hexanoyl-CoA:acetyl-CoA C-acyltransferase (EC 2.3.1.16), encoded by AFK25_RS13995 or (AFK25_RS12785 and AFK25_RS06815).
- NAD + (S)-Hydroxyoctanoyl-CoA <-> NADH + H+ + 3-Oxooctanoyl-CoA in the cytosol. (S)-Hydroxyoctanoyl-CoA:NAD+ oxidoreductase (EC 1.1.1.211, 1.1.1.35), encoded by AFK25_RS06810 and AFK25_RS12790.
- (S)-Hydroxydecanoyl-CoA <-> H2O + (2E)-Decenoyl-CoA in the cytosol. (S)-Hydroxydecanoyl-CoA hydro-lyase (EC 4.2.1.17, 4.2.1.74), encoded by AFK25_RS05140 and AFK25_RS11300.
- (S)-3-Hydroxydodecanoyl-CoA <-> H2O + (2E)-Dodecenoyl-CoA in the cytosol. (S)-3-Hydroxydodecanoyl-CoA hydro-lyase (EC 4.2.1.17, 4.2.1.74), encoded by AFK25_RS05140 and AFK25_RS11300.
- NAD + (S)-3-Hydroxytetradecanoyl-CoA <-> NADH + H+ + 3-Oxotetradecanoyl-CoA in the cytosol. (S)-3-Hydroxytetradecanoyl-CoA:NAD+ oxidoreductase (EC 1.1.1.211, 1.1.1.35), encoded by AFK25_RS06810 and AFK25_RS12790.
- Acetyl-CoA + Lauroyl-CoA <-> CoA + 3-Oxotetradecanoyl-CoA in the cytosol. Lauroyl-CoA:acetyl-CoA C-acyltransferase (EC 2.3.1.16), encoded by AFK25_RS13995 or (AFK25_RS12785 and AFK25_RS06815).
- (S)-3-Hydroxyhexadecanoyl-CoA <-> H2O + (2E)-Hexadecenoyl-CoA in the cytosol. (S)-3-Hydroxyhexadecanoyl-CoA hydro-lyase (EC 4.2.1.17, 4.2.1.74), encoded by AFK25_RS05140 and AFK25_RS11300.
- NAD + (S)-Hydroxydecanoyl-CoA <-> NADH + H+ + 3-Oxodecanoyl-CoA in the cytosol. (S)-Hydroxydecanoyl-CoA:NAD+ oxidoreductase (EC 1.1.1.211, 1.1.1.35), encoded by AFK25_RS06810 and AFK25_RS12790.
- Acetyl-CoA + Octanoyl-CoA <-> CoA + 3-Oxodecanoyl-CoA in the cytosol. Octanoyl-CoA:acetyl-CoA C-acyltransferase (EC 2.3.1.16), encoded by AFK25_RS13995 or (AFK25_RS12785 and AFK25_RS06815).
- (S)-Hydroxyoctanoyl-CoA <-> H2O + (2E)-Octenoyl-CoA in the cytosol. (S)-Hydroxyoctanoyl-CoA hydro-lyase (EC 4.2.1.17, 4.2.1.74), encoded by AFK25_RS05140 and AFK25_RS11300.
- Acetyl-CoA + Decanoyl-CoA <-> CoA + 3-Oxododecanoyl-CoA in the cytosol. Decanoyl-CoA:acetyl-CoA C-acyltransferase (EC 2.3.1.16), encoded by AFK25_RS13995 or (AFK25_RS12785 and AFK25_RS06815).
- NAD + (S)-3-Hydroxydodecanoyl-CoA <-> NADH + H+ + 3-Oxododecanoyl-CoA in the cytosol. (S)-3-Hydroxydodecanoyl-CoA:NAD+ oxidoreductase (EC 1.1.1.211, 1.1.1.35), encoded by AFK25_RS06810 and AFK25_RS12790.
- NAD + (S)-Hydroxyhexanoyl-CoA <-> NADH + H+ + 3-Oxohexanoyl-CoA in the cytosol. (S)-Hydroxyhexanoyl-CoA:NAD+ oxidoreductase (EC 1.1.1.211, 1.1.1.35), encoded by AFK25_RS06810 and AFK25_RS12790.
- Acetyl-CoA + Butyryl-CoA <-> CoA + 3-Oxohexanoyl-CoA in the cytosol. butanoyl-CoA:acetyl-CoA C-butanoyltransferase (EC 2.3.1.16, 2.3.1.9), encoded by AFK25_RS13995 or (AFK25_RS12785 and AFK25_RS06815) or (AFK25_RS12785 and AFK25_RS06815).
- (S)-3-Hydroxytetradecanoyl-CoA <-> H2O + (2E)-Tetradecenoyl-CoA in the cytosol. (S)-3-Hydroxytetradecanoyl-CoA hydro-lyase (EC 4.2.1.17, 4.2.1.74), encoded by AFK25_RS05140 and AFK25_RS11300.

Genes: AFK25_RS06810, AFK25_RS12790, AFK25_RS13995, AFK25_RS12785, AFK25_RS06815, AFK25_RS05140, AFK25_RS11300